Renz2020 - GEM of Human alveolar macrophage with SARS-CoV-2 (MSBIDynamics/HMPV-Host-VBOF): Folate Metabolism
Organism: an organism or community that the file does not name
31 reactions.
The model file names no subsystems; reactions are grouped by the subsystem or pathway that their identifiers have in BiGG, VMH, KEGG or MetaCyc, so a group may be only a fragment of its pathway.

reaction | equation | compartment | EC | gene rule | PMID
FOLR2: Folate reductase | Folate + NADPH -> 7,8-Dihydrofolate + NADP+ | cytoplasm | 1.5.1.3 | - | -
FPGS4: Folylpolyglutamate synthetase (DHF) | 4 ATP + 7,8-Dihydrofolate + 4 glu-L -> Pentaglutamyl folate (DHF) + 4 ADP + 4 H+ + 4 Phosphate | cytoplasm | - | - | -
FPGS5: Folylpolyglutamate  synthetase (DHF) | Pentaglutamyl folate (DHF) + ATP + glu-L -> Haxglutamyl folate (DHF) + ADP + H+ + Phosphate | cytoplasm | - | - | -
FPGS6: Folylpolyglutamate synthetase (DHF) | Haxglutamyl folate (DHF) + ATP + glu-L -> Heptaglutamyl folate (DHF) + ADP + H+ + Phosphate | cytoplasm | - | - | -
FPGS4m: Folylpolyglutamate synthetase (DHF), mitochondrial | 4 ATP + 7,8-Dihydrofolate + 4 glu-L -> Pentaglutamyl folate (DHF) + 4 ADP + 4 H+ + 4 Phosphate | mitochondrion | - | - | -
FPGS5m: Folylpolyglutamate  synthetase (DHF), mitochondrial | Pentaglutamyl folate (DHF) + ATP + glu-L -> Haxglutamyl folate (DHF) + ADP + H+ + Phosphate | mitochondrion | - | - | -
FPGS6m: Folylpolyglutamate synthetase (DHF), mitochondrial | Haxglutamyl folate (DHF) + ATP + glu-L -> Heptaglutamyl folate (DHF) + ADP + H+ + Phosphate | mitochondrion | - | - | -
FPGSm: Folylpolyglutamate synthetase, mitochondrial | 4 ATP + 4 glu-L + 5,6,7,8-Tetrahydrofolate -> Pentaglutamyl folate (THF) + 4 ADP + 4 H+ + 4 Phosphate | mitochondrion | - | - | -
FPGS2m: Folylpolyglutamate synthetase, mitochondrial | Pentaglutamyl folate (THF) + ATP + glu-L -> Hexaglutamyl folate (THF) + ADP + H+ + Phosphate | mitochondrion | - | - | -
FPGS3m: Folylpolyglutamate synthetase, mitochondrial | Hexaglutamyl folate (THF) + ATP + glu-L -> Heptaglutamyl folate (THF) + ADP + H+ + Phosphate | mitochondrion | - | - | -
FTCD: Formimidoyltransferase cyclodeaminase reversible | 5-Formiminotetrahydrofolate + 2 H+ -> 5,10-Methenyltetrahydrofolate + Ammonium | cytoplasm | 4.3.1.4 | - | -
MTHFC: Methenyltetrahydrofolate cyclohydrolase | H2O + 5,10-Methenyltetrahydrofolate <-> 10-Formyltetrahydrofolate + H+ | cytoplasm | 1.5.1.15, 3.5.4.9 | - | -
FPGS7: Folylpolyglutamate synthetase (10fthf) | 10-Formyltetrahydrofolate + 4 ATP + 4 glu-L -> 10-formyltetrahydrofolate-[Glu](5) + 4 ADP + 4 H+ + 4 Phosphate | cytoplasm | - | - | -
FPGS8: Folylpolyglutamate synthetase (10fthf) | 10-formyltetrahydrofolate-[Glu](5) + ATP + glu-L -> 10-formyltetrahydrofolate-[Glu](6) + ADP + H+ + Phosphate | cytoplasm | - | - | -
FPGS9: Folylpolyglutamate synthetase (10fthf) | 10-formyltetrahydrofolate-[Glu](6) + ATP + glu-L -> 10-formyltetrahydrofolate-[Glu](7) + ADP + H+ + Phosphate | cytoplasm | - | - | -
FTHFDH: 10-formyltetrahydrofolate:NADP+ oxidoreductase | 10-Formyltetrahydrofolate + H2O + NADP+ -> CO2 + H+ + NADPH + 5,6,7,8-Tetrahydrofolate | cytoplasm | 1.5.1.6 | - | -
FPGS: Folylpolyglutamate synthetase | 4 ATP + 4 glu-L + 5,6,7,8-Tetrahydrofolate -> Pentaglutamyl folate (THF) + 4 ADP + 4 H+ + 4 Phosphate | cytoplasm | - | - | -
FPGS2: Folylpolyglutamate synthetase | Pentaglutamyl folate (THF) + ATP + glu-L -> Hexaglutamyl folate (THF) + ADP + H+ + Phosphate | cytoplasm | - | - | -
FPGS3: Folylpolyglutamate synthetase | Hexaglutamyl folate (THF) + ATP + glu-L -> Heptaglutamyl folate (THF) + ADP + H+ + Phosphate | cytoplasm | - | - | -
FTHFL | ATP + Formate + 5,6,7,8-Tetrahydrofolate -> 10-Formyltetrahydrofolate + ADP + Phosphate | cytoplasm | - | - | -
MTHFD: Methylenetetrahydrofolate dehydrogenase (NADP) | 5,10-Methylenetetrahydrofolate + NADP+ <-> 5,10-Methenyltetrahydrofolate + NADPH | cytoplasm | 1.5.1.5 | - | -
MTHFD2 | 5,10-Methylenetetrahydrofolate + NAD+ <-> 5,10-Methenyltetrahydrofolate + NADH | cytoplasm | 1.5.1.15 | - | -
FTHFCL: 5 formethyltetrahydrofolate cyclo ligase | 5-Formyltetrahydrofolate + ATP -> ADP + 5,10-Methenyltetrahydrofolate + Phosphate | cytoplasm | 6.3.3.2 | - | -
GCALDD: Glycolaldehyde dehydrogenase | Glycolaldehyde + H2O + NAD+ -> Glycolate + 2 H+ + NADH | cytoplasm | 1.2.1.21 | - | -
MTHFD2m: Methylenetetrahydrofolate dehydrogenase (NAD), mitochondrial | 5,10-Methylenetetrahydrofolate + NAD+ <-> 5,10-Methenyltetrahydrofolate + NADH | mitochondrion | 1.5.1.15 | - | -
MTHFCm: Methenyltetrahydrifikate cyclohydrolase  mitochondrial | H2O + 5,10-Methenyltetrahydrofolate <-> 10-Formyltetrahydrofolate + H+ | mitochondrion | 1.5.1.15, 3.5.4.9 | - | -
FPGS7m: Folylpolyglutamate synthetase (10fthf), mitochondrial | 10-Formyltetrahydrofolate + 4 ATP + 4 glu-L -> 10-formyltetrahydrofolate-[Glu](5) + 4 ADP + 4 H+ + 4 Phosphate | mitochondrion | - | - | -
FPGS8m: Folylpolyglutamate synthetase (10fthf), mitochondrial | 10-formyltetrahydrofolate-[Glu](5) + ATP + glu-L -> 10-formyltetrahydrofolate-[Glu](6) + ADP + H+ + Phosphate | mitochondrion | - | - | -
FPGS9m: Folylpolyglutamate synthetase (10fthf), mitochondrial | 10-formyltetrahydrofolate-[Glu](6) + ATP + glu-L -> 10-formyltetrahydrofolate-[Glu](7) + ADP + H+ + Phosphate | mitochondrion | - | - | -
MTHFDm: Methylenetetrahydrofolate dehydrogenase  NADP   mitochondrial | 5,10-Methylenetetrahydrofolate + NADP+ <-> 5,10-Methenyltetrahydrofolate + NADPH | mitochondrion | 1.5.1.5 | - | -
MTHFR3: 5 10 methylenetetrahydrofolatereductase  NADPH | 2 H+ + 5,10-Methylenetetrahydrofolate + NADPH -> 5-Methyltetrahydrofolate + NADP+ | cytoplasm | 1.5.1.20 | - | -